Lactobacillus curvatus JCM 1096 = DSM 20019 (Tjmoutinho/Lactobacillus), a genome-scale metabolic model of Latilactobacillus curvatus JCM 1096 = DSM 20019: subsystems with one or two reactions
The model file names no subsystems; reactions are grouped by the subsystem or pathway that their identifiers have in BiGG, VMH, KEGG or MetaCyc, so a group may be only a fragment of its pathway.

Biosynthesis of siderophore group nonribosomal peptides
1. Isochorismate pyruvate-hydrolase (rxn02177_c), EC 3.3.2.1
   H2O + Isochorismate -> Pyruvate + 2,3-Dihydroxy-2,3-dihydrobenzoate  (cytosol)
   Genes: 1293592_._5_._peg_._240

glycerol-3-phosphate to cytochrome bo oxidase electron transfer
1. sn-glycerol 3-phosphate:ubiquinone-8 oxidoreductase (rxn08556_c), EC 1.1.5.3, 1.1.99.5
   Glycerol-3-phosphate + Ubiquinone-8 -> Glycerone-phosphate + Ubiquinol-8  (cytosol)
   Genes: 1293592_._5_._peg_._608
2. anaerobic glycerol-3-phosphate dehydrogenase (rxn08558_c), EC 1.1.5.3, 1.1.99.5
   Glycerol-3-phosphate + 2-Demethylmenaquinone 8 <-> Glycerone-phosphate + 2-Demethylmenaquinol 8  (cytosol)
   Genes: 1293592_._5_._peg_._608

(aminomethyl)phosphonate degradation
1. diphosphate phosphohydrolase (rxn00001_c), EC 3.6.1.1
   H2O + PPi -> 2 Phosphate + H+  (cytosol)
   Genes: 1293592_._5_._peg_._424

Vitamin B6 metabolism
1. D-erythrose 4-phosphate:NAD+ oxidoreductase (rxn01331_c), EC 1.2.1.72
   H2O + NAD + D-Erythrose4-phosphate -> NADH + 2 H+ + 4-Phosphoerythronate  (cytosol)
   Genes: 1293592_._5_._peg_._1472 or 1293592_._5_._peg_._396
2. Pyridoxal 5-phosphate synthase (rxn05144_c)
   L-Glutamine + Glyceraldehyde3-phosphate + D-Ribulose5-phosphate -> 3 H2O + Phosphate + Pyridoxal phosphate + L-Glutamate + H+  (cytosol)

beta-Alanine metabolism
1. N-Acetyl-beta-alanine amidohydrolase (rxn00658_c), EC 3.5.1.21
   H2O + N-Acetyl-beta-alanine <-> Acetate + beta-Alanine  (cytosol)
   Genes: 1293592_._5_._peg_._1595

Phosphonate and phosphinate metabolism
1. CTP:ethanolamine-phosphate cytidylyltransferase (rxn02961_c), EC 2.7.7.14
   CTP + Ciliatine <-> PPi + H+ + CMPciliatine  (cytosol)
   Genes: 1293592_._5_._peg_._174

Ascorbate and aldarate metabolism
1. galactarate hydro-lyase (5-dehydro-4-deoxy-D-glucarate-forming) (rxn03887_c), EC 4.2.1.42
   D-Mucic acid -> H2O + 5-Dehydro-4-deoxy-D-glucarate  (cytosol)
   Genes: 1293592_._5_._peg_._1107 or 1293592_._5_._peg_._790
2. rxn07493 (rxn07493_c), EC 2.7.7.-, 2.7.7.69
   Phosphate + H+ + GDP-L-galactose <-> GDP + L-Galactose 1-phosphate  (cytosol)
   Genes: 1293592_._5_._peg_._1400

Taurine and hypotaurine metabolism
1. ATP:acetate phosphotransferase (rxn00225_c), EC 2.7.2.1, 2.7.2.15
   ATP + Acetate <-> ADP + Acetylphosphate  (cytosol)
   Genes: 1293592_._5_._peg_._1016 or 1293592_._5_._peg_._1273 or 1293592_._5_._peg_._439
2. acetyl-CoA:phosphate acetyltransferase (rxn00173_c), EC 2.3.1.8
   Phosphate + Acetyl-CoA <-> CoA + Acetylphosphate  (cytosol)
   Genes: 1293592_._5_._peg_._1159

Inositol phosphate metabolism
1. 1D-myo-Inositol 1-phosphate phosphohydrolase (rxn00881_c), EC 3.1.3.25
   H2O + Inositol 1-phosphate -> Phosphate + L-Inositol  (cytosol)
   Genes: 1293592_._5_._peg_._1889
2. 1D-myo-Inositol 4-phosphate phosphohydrolase (rxn00882_c), EC 3.1.3.25
   H2O + Inositol 4-phosphate -> Phosphate + L-Inositol  (cytosol)
   Genes: 1293592_._5_._peg_._1889

pyruvate fermentation to opines
1. N-(D-1-carboxyethyl)-beta-alanine:NAD+ oxidoreductase (beta-alanine-forming) (rxn00655_c), EC 1.5.1.26
   H2O + NAD + beta-Alanopine <-> NADH + Pyruvate + H+ + beta-Alanine  (cytosol)
   Genes: 1293592_._5_._peg_._663

Phenylalanine metabolism
1. acetaldehyde:NAD+ oxidoreductase (CoA-acetylating) (rxn00171_c), EC 1.2.1.10
   NAD + CoA + Acetaldehyde <-> NADH + Acetyl-CoA + H+  (cytosol)
   Genes: 1293592_._5_._peg_._744

Fatty Acid Degradation
1. Acetyl-CoA:acetyl-CoA C-acetyltransferase (rxn00178_c), EC 2.3.1.9
   2 Acetyl-CoA <-> CoA + Acetoacetyl-CoA  (cytosol)
   Genes: 1293592_._5_._peg_._1245 or 1293592_._5_._peg_._1245
2. primary_alcohol:NAD+ oxidoreductase (rxn05871_c), EC 1.1.1.1, 1.1.1.71
   NAD + 1-Alcohol <-> NADH + H+ + RCHO  (cytosol)
   Genes: 1293592_._5_._peg_._1703 or 1293592_._5_._peg_._185 or 1293592_._5_._peg_._744

poly(ribitol phosphate) wall teichoic acid biosynthesis I (B. subtilis)
1. UDP-N-acetyl-D-mannosamine:N-acetyl-beta-D-glucosaminyldiphosphoundecaprenol beta-1,4-N-acetylmannosaminyltransferase (rxn03852_c), EC 2.4.1.187
   UDP-N-acetyl-D-mannosamine + Undecaprenyl diphospho N-acetyl-glucosamine <-> UDP + N-Acetyl-beta-D-mannosaminyl-1,4-N-acetyl-D- glucosaminyldiphosphoundecaprenol  (cytosol)
   Genes: 1293592_._5_._peg_._1148

Steroid biosynthesis
1. rxn07312 (rxn07312_c), EC 2.1.1.41
   S-Adenosyl-L-methionine + Cycloartenol <-> S-Adenosyl-homocysteine + H+ + 24-Methylenecycloartanol  (cytosol)
   Genes: 1293592_._5_._peg_._664
2. S-Adenosyl-L-methionine:zymosterol C-methyltransferase (rxn03063_c), EC 2.1.1.41
   S-Adenosyl-L-methionine + Zymosterol <-> S-Adenosyl-homocysteine + H+ + Fecosterol  (cytosol)
   Genes: 1293592_._5_._peg_._664

fructan biosynthesis
1. sucrose:sucrose 1'-beta-D-fructosyltransferase (rxn00012_c), EC 2.4.1.99
   2 Sucrose <-> D-Glucose + 1F-beta-D-Fructosylsucrose  (cytosol)
   Genes: 1293592_._5_._peg_._1152

glycerol degradation I
1. glycerol transport in/out via diffusion reversible (rxn05581_c)
   Glycerol [cytosol] <-> Glycerol [extracellular]
   Genes: 1293592_._5_._peg_._1 or 1293592_._5_._peg_._315 or 1293592_._5_._peg_._609

citrate lyase activation
1. ATP:3'-dephospho-CoA 5-triphosphoribosyltransferase (rxn09320_c), EC 2.4.2.52, 2.7.8.25
   ATP + Dephospho-CoA <-> Adenine + 2'-(5''-triphosphoribosyl)-3'-dephospho-CoA  (cytosol)
   Genes: 1293592_._5_._peg_._958

Sphingolipid metabolism
1. Digalactosylceramide galactohydrolase (rxn11587_c), EC 3.2.1.22
   H2O + Digalactosylceramide <-> Galactose + Cerebroside  (cytosol)
   Genes: 1293592_._5_._peg_._759
2. Acylneuraminyl hydrolase (rxn02821_c), EC 3.2.1.18
   Neu5Ac + Cerebroside <-> H2O + GM4  (cytosol)
   Genes: 1293592_._5_._peg_._141 or 1293592_._5_._peg_._583

Clavulanic acid biosynthesis
1. rxn03762 (rxn03762_c), EC 2.5.1.66
   L-Arginine + Glyceraldehyde3-phosphate <-> Phosphate + H+ + L-N2-(2-Carboxyethyl)arginine  (cytosol)
   Genes: 1293592_._5_._peg_._120 or 1293592_._5_._peg_._968

Carbon fixation in photosynthetic organisms
1. Sedoheptulose 1,7-bisphosphate D-glyceraldehyde-3-phosphate-lyase (rxn01334_c), EC 4.1.2.-, 4.1.2.13
   Sedoheptulose 1,7-bisphosphate <-> Glycerone-phosphate + D-Erythrose4-phosphate  (cytosol)
   Genes: 1293592_._5_._peg_._1616
2. D-fructose-6-phosphate D-erythrose-4-phosphate-lyase (adding phosphate; acetyl-phosphate-forming) (rxn00548_c), EC 4.1.2.22
   Phosphate + D-fructose-6-phosphate -> H2O + Acetylphosphate + D-Erythrose4-phosphate  (cytosol)
   Genes: 1293592_._5_._peg_._1551

Synthesis and degradation of ketone bodies
1. acetyl-CoA:acetoacetyl-CoA C-acetyltransferase (thioester-hydrolysing, carboxymethyl-forming) (rxn01454_c), EC 2.3.3.10, 4.1.3.5
   H2O + Acetyl-CoA + Acetoacetyl-CoA -> CoA + H+ + HMG-CoA  (cytosol)
   Genes: 1293592_._5_._peg_._1247

Ether lipid metabolism
1. rxn07261 (rxn07261_c), EC 2.7.8.1
   CMP + 2 H+ + Plasmenylethanolamine <-> CDPethanolamine + 1-Alkenyl-2-acylglycerol  (cytosol)
   Genes: 1293592_._5_._peg_._1355
2. CDPethanolamine:1-alkyl-2-acylglycerol ethanolaminephosphotransferase (rxn07100_c), EC 2.7.8.1
   CDPethanolamine + 1-Alkyl-2-acylglycerol <-> CMP + 2 H+ + 1-Alkyl-2-acylglycerophosphoethanolamine  (cytosol)
   Genes: 1293592_._5_._peg_._1355

Lipoic acid metabolism
1. ATP:lipoate adenylyltransferase (rxn07584_c), EC 2.7.7.63
   ATP + Lipoate <-> PPi + Lipoyl-AMP  (cytosol)
   Genes: 1293592_._5_._peg_._208

succinoglycan biosynthesis
1. UDP galactose:undecaprenyl-phosphate galactose phosphotransferase (rxn01119_c), EC 2.7.8.6
   UDP-galactose + Undecaprenylphosphate <-> UMP + alpha-D-Galactosyl-diphosphoundecaprenol  (cytosol)
   Genes: 1293592_._5_._peg_._1117

Selenocompound metabolism
1. selenophosphate:L-seryl-tRNASec selenium transferase (rxn09244_c), EC 2.9.1.1
   H+ + Selenophosphate + L-Seryl-tRNA(Sec) <-> Phosphate + L-Selenocysteinyl-tRNA(Sec)  (cytosol)
   Genes: 1293592_._5_._peg_._1771

superoxide radicals degradation
1. Superoxide:superoxide oxidoreductase (rxn00206_c), EC 1.15.1.1
   2 H+ + 2 O2- -> O2 + H2O2  (cytosol)
   Genes: 1293592_._5_._peg_._1751

superpathway of chorismate metabolism
1. GTP 7,8-8,9-dihydrolase (rxn00299_c), EC 3.5.4.16
   H2O + GTP -> Formate + H+ + 7,8-Dihydroneopterin 3'-triphosphate  (cytosol)
   Genes: 1293592_._5_._peg_._1018
2. 1,4-dihydroxy-2-naphthoate octaprenyltransferase (rxn08333_c), EC 2.5.1.74
   1-4-Dihydroxy-2-naphthoate + Farnesylfarnesylgeraniol -> CO2 + PPi + 2-Demethylmenaquinol 8  (cytosol)

Lysine degradation
1. 6-Amino-2-oxohexanoate cyclation (rxn02916_c)
   2-Oxo-6-aminocaproate -> H2O + H+ + delta1-Piperideine-2-carboxylate  (cytosol)
2. N2-(D-1-carboxylethyl)-L-lysine:NADP+ oxidoreductase (L-lysine-forming) (rxn00314_c), EC 1.5.1.16
   H2O + NADP + Lysopine <-> NADPH + Pyruvate + L-Lysine + H+  (cytosol)
   Genes: 1293592_._5_._peg_._1597

Chloroalkane and chloroalkene degradation
1. trans-3-Chloro-2-propene-1-ol:NAD+ oxidoreductase (rxn14054_c), EC 1.1.1.1
   NAD + trans-3-Chloro-2-propene-1-ol <-> NADH + H+ + 3-Chloroallyl aldehyde  (cytosol)
   Genes: 1293592_._5_._peg_._1703 or 1293592_._5_._peg_._185 or 1293592_._5_._peg_._744
2. cis-3-Chloro-2-propene-1-ol:NAD+ oxidoreductase (rxn14089_c), EC 1.1.1.1
   NAD + cis-3-Chloro-2-propene-1-ol <-> NADH + H+ + cis-3-Chloroallyl aldehyde  (cytosol)
   Genes: 1293592_._5_._peg_._1703 or 1293592_._5_._peg_._185 or 1293592_._5_._peg_._744

Flavone and flavonol biosynthesis
1. S-Adenosyl-L-methionine:5,7,4'-trihydroxyflavone 4'-O-methyltransferase (rxn02548_c), EC 2.1.1.75
   S-Adenosyl-L-methionine + Apigenin <-> S-Adenosyl-homocysteine + H+ + Acacetin  (cytosol)
   Genes: 1293592_._5_._peg_._1922

Butanoate metabolism
1. (R)-Acetoin racemase (rxn02115_c), EC 5.1.2.4
   ACTN <-> (S)-Acetoin  (cytosol)
   Genes: 1293592_._5_._peg_._651

rubber biosynthesis
1. Farnesyl diphosphate:Isopentenyl diphosphate farnesyl cistransferase (rxn03843_c), EC 2.5.1.-
   Isopentenyldiphosphate + Farnesyldiphosphate -> PPi + H+ + trans,trans,cis-Geranylgeranyl diphosphate  (cytosol)
   Genes: 1293592_._5_._peg_._1228

Nitrogen metabolism
1. nitrite:NADP+ oxidoreductase (rxn00572_c), EC 1.7.1.2, 1.7.1.3
   H2O + NADP + Nitrite <-> NADPH + H+ + Nitrate  (cytosol)
   Genes: 1293592_._5_._peg_._1655

sophoraflavanone G biosynthesis
1. dimethylallyl-diphosphate:leachianone-G 2''-dimethylallyltransferase (rxn14090_c), EC 2.5.1.71
   DMAPP + Leachianone G <-> PPi + H+ + Sophoraflavanone G  (cytosol)
   Genes: 1293592_._5_._peg_._1176

Naphthalene degradation
1. (2-naphthyl)methanol:NAD+ oxidoreductase (rxn04736_c), EC 1.1.1.1
   NAD + (2-Naphthyl)methanol <-> NADH + H+ + 2-Naphthaldehyde  (cytosol)
   Genes: 1293592_._5_._peg_._1703 or 1293592_._5_._peg_._185 or 1293592_._5_._peg_._744
2. 1-hydroxymethylnaphthalene:NAD+ oxidoreductase (rxn04726_c), EC 1.1.1.1
   NAD + 1-Naphthalenemethanol <-> NADH + H+ + 1-Naphthaldehyde  (cytosol)
   Genes: 1293592_._5_._peg_._1703 or 1293592_._5_._peg_._185 or 1293592_._5_._peg_._744

glycerol degradation V
1. Phosphoenolpyruvate:glycerone phosphotransferase (rxn00745_c), EC 2.7.1.121
   Phosphoenolpyruvate + Glycerone <-> Pyruvate + Glycerone-phosphate  (cytosol)
   Genes: 1293592_._5_._peg_._1124 or 1293592_._5_._peg_._1124 or 1293592_._5_._peg_._1125 or 1293592_._5_._peg_._1126

heterolactic fermentation
1. rxn11040 (rxn11040_c), EC 1.1.1.343, 1.1.1.44
   NAD + 6-Phospho-D-gluconate <-> NADH + CO2 + D-Ribulose5-phosphate  (cytosol)
   Genes: 1293592_._5_._peg_._168 or 1293592_._5_._peg_._1959

ATP biosynthesis
1. F(1)-ATPase (rxn10042_c), EC 3.6.3.14, 7.1.2.2
   ADP [cytosol] + Phosphate [cytosol] + 4 H+ [extracellular] <-> H2O [cytosol] + ATP [cytosol] + 3 H+ [cytosol]
   Genes: 1293592_._5_._peg_._962 and 1293592_._5_._peg_._963 and 1293592_._5_._peg_._964 and 1293592_._5_._peg_._965 and 1293592_._5_._peg_._966

D-Alanine metabolism
1. alanine racemase (rxn00283_c), EC 5.1.1.1
   L-Alanine <-> D-Alanine  (cytosol)
   Genes: 1293592_._5_._peg_._877 or 1293592_._5_._peg_._1547
2. D-AlanineD-Alanine ligase (ADP-forming) (rxn00851_c), EC 6.3.2.4
   ATP + 2 D-Alanine -> ADP + Phosphate + H+ + Ala-Ala  (cytosol)

Lipopolysaccharide biosynthesis
1. CTP:3-deoxy-D-manno-octulosonate cytidylyltransferase (rxn02405_c), EC 2.7.7.38
   CTP + KDO -> PPi + H+ + CMP-KDO  (cytosol)
   Genes: 1293592_._5_._peg_._1229

superpathway of methylglyoxal degradation
1. D-lactate dehydrogenase (rxn08783_c), EC 1.1.-.-, 1.1.2.4, 1.1.5.-
   D-Lactate + Ubiquinone-8 -> Pyruvate + Ubiquinol-8  (cytosol)
   Genes: 1293592_._5_._peg_._1066

aerobic respiration I (cytochrome c)
1. dihydronicotinamide adenine dinucleotide-coenzyme Q reductase (rxn08975_c), EC 1.6.5.2, 1.6.5.3, 1.6.5.9
   NADH + H+ + Ubiquinone-8 -> NAD + Ubiquinol-8  (cytosol)
   Genes: 1293592_._5_._peg_._283 or 1293592_._5_._peg_._334

Carotenoid biosynthesis
1. violaxanthin-neoxanthin isomerase (epoxide-opening) (rxn04757_c), EC 5.3.99.9
   Violaxanthin <-> Neoxanthin  (cytosol)
   Genes: 1293592_._5_._peg_._1265 or 1293592_._5_._peg_._1605
2. violaxanthin-neoxanthin isomerase (epoxide-opening) (rxn04760_c), EC 5.3.99.9
   9'-cis-Neoxanthin <-> 9-cis-Violaxanthin  (cytosol)
   Genes: 1293592_._5_._peg_._1265 or 1293592_._5_._peg_._1605

Cyanoamino acid metabolism
1. (Z)-phenylacetaldehyde-oxime hydro-lyase (rxn07454_c), EC 4.99.1.7
   (Z)-Phenylacetaldehyde oxime <-> H2O + Benzyl cyanide  (cytosol)
   Genes: 1293592_._5_._peg_._877

ophiobolin F biosynthesis
1. geranylgeranyl-diphosphate:isopentenyl-diphosphate transtransferase (rxn05287_c), EC 2.5.1.81
   Isopentenyldiphosphate + Geranylgeranyl diphosphate -> PPi + H+ + pendp  (cytosol)
   Genes: 1293592_._5_._peg_._409 or 1293592_._5_._peg_._408

Metabolism of xenobiotics by cytochrome P450
1. Trichloroethanol:NAD+ oxidoreductase (rxn04908_c), EC 1.1.1.1
   NADH + H+ + Chloral hydrate <-> H2O + NAD + Trichloroethanol  (cytosol)
   Genes: 1293592_._5_._peg_._1703 or 1293592_._5_._peg_._185 or 1293592_._5_._peg_._744

Glycosphingolipid biosynthesis - ganglio series
1. CMP-N-acetylneuraminate:alpha-N-acetylneuraminyl-2,3-beta-D-galactoside alpha-2,8-N-acetylneuraminyltransferase (rxn06735_c), EC 2.4.99.8
   CMP-N-acetylneuraminate + GM3 <-> CMP + H+ + GD3  (cytosol)
   Genes: 1293592_._5_._peg_._635

Benzoate degradation
1. 4-Carboxymuconolactone carboxy-lyase (rxn02483_c), EC 4.1.1.44
   H+ + 4-Carboxymuconolactone -> CO2 + 3-oxoadipate-enol-lactone  (cytosol)
   Genes: 1293592_._5_._peg_._20
2. 4-hydroxybenzoate,NADPH:oxygen oxidoreductase (1-hydroxylating, decarboxylating) (rxn00963_c), EC 1.14.13.64
   H2O + NADP + CO2 + Quinol -> NADPH + O2 + 2 H+ + 4-Hydroxybenzoate  (cytosol)

Drug metabolism - other enzymes
1. 5-fluorouridine monophosphate:diphosphate phospho-alpha-D-ribosyl-transferase (rxn11759_c), EC 2.4.2.10
   PRPP + 5-FU <-> PPi + 5-Fluorouridine monophosphate  (cytosol)
   Genes: 1293592_._5_._peg_._617
2. 5'-deoxy-5-fluorocytidine aminohydrolase (rxn11749_c), EC 3.5.4.5
   H2O + H+ + 5'-Deoxy-5-fluorocytidine <-> NH3 + Doxifluridine  (cytosol)
   Genes: 1293592_._5_._peg_._632

C5-Branched dibasic acid metabolism
1. methyloxaloacetate carboxy-lyase (2-oxobutanoate-forming) (rxn00736_c), EC 4.1.1.3
   CO2 + 2-Oxobutyrate <-> H+ + Methyloxaloacetate  (cytosol)
   Genes: 1293592_._5_._peg_._509

Tyrosine metabolism
1. 4-Hydroxyphenylpyruvate:oxygen oxidoreductase (decarboxylating) (rxn00033_c), EC 1.2.3.13
   O2 + 2 p-hydroxyphenylpyruvate <-> 2 CO2 + 2 4-Hydroxyphenylacetate  (cytosol)
   Genes: 1293592_._5_._peg_._16 or 1293592_._5_._peg_._707
2. 3,4-Dihydroxyphenylethyleneglycol:NAD+ oxidoreductase (rxn03333_c), EC 1.1.1.1
   NAD + 3,4-Dihydroxyphenylethyleneglycol <-> NADH + H+ + 3,4-Dihydroxymandelaldehyde  (cytosol)
   Genes: 1293592_._5_._peg_._1703 or 1293592_._5_._peg_._185 or 1293592_._5_._peg_._744

sedoheptulose bisphosphate bypass
1. ATP:Sedoheptulose 7-phosphate 1-phosphotransferase (rxn01343_c), EC 2.7.1.11
   ATP + Sedoheptulose7-phosphate <-> ADP + H+ + Sedoheptulose 1,7-bisphosphate  (cytosol)
   Genes: 1293592_._5_._peg_._546 or 1293592_._5_._peg_._694

pentose phosphate pathway (oxidative branch) I
1. D-glucose-6-phosphate:NADP+ 1-oxidoreductase (rxn00604_c), EC 1.1.1.363, 1.1.1.49
   NADP + D-glucose-6-phosphate <-> NADPH + H+ + 6-phospho-D-glucono-1-5-lactone  (cytosol)
   Genes: 1293592_._5_._peg_._746

Monoterpenoid biosynthesis
1. geranyl-diphosphate diphosphate-lyase [(3R)-linalool-forming] (rxn07448_c), EC 4.2.3.26
   H2O + Geranyldiphosphate <-> PPi + H+ + Linalool  (cytosol)
   Genes: 1293592_._5_._peg_._937

superpathway of pentose and pentitol degradation
1. D-Arabinonate hydro-lyase (rxn02172_c), EC 4.2.1.5
   D-Arabinonate <-> H2O + 2-Dehydro-3-deoxy-D-xylonate  (cytosol)
   Genes: 1293592_._5_._peg_._136

glycine betaine biosynthesis IV (from glycine)
1. S-adenosyl-L-methionine:sarcosine N-methyltransferase (rxn05010_c), EC 2.1.1.-, 2.1.1.156, 2.1.1.157
   S-Adenosyl-homocysteine + H+ + Dimethylglycine -> S-Adenosyl-L-methionine + Sarcosine  (cytosol)

enterobacterial common antigen biosynthesis
1. UDP-N-acetyl-D-glucosamine:undecaprenyl-phosphate N-acetyl-D-glucosamine phosphotransferase (rxn08040_c), EC 2.7.8.33
   UDP-N-acetylglucosamine + Undecaprenylphosphate -> UMP + Undecaprenyl diphospho N-acetyl-glucosamine  (cytosol)

Fatty acid biosynthesis
1. FabH (rxn08766_c), EC 2.3.1.180
   CoA + CO2 + Acetoacetyl-ACP -> Acetyl-CoA + Malonyl-acyl-carrierprotein-  (cytosol)
2. fatty-acyl-ACP hydrolase (rxn09456_c), EC 3.1.2.14
   ocdca + ACP -> H2O + Octadecanoyl-ACP  (cytosol)

L-leucine degradation I
1. 4-methyl-2-oxopentanoate:NAD+ oxidoreductase (CoA-mehtylpropanoylating) (rxn01207_c), EC 1.2.1.25
   NAD + CoA + 4MOP -> NADH + CO2 + Isovaleryl-CoA  (cytosol)